One subsystem of GCF_964248465.1 (pascalaldo/bigg_models_data), a genome-scale metabolic model of an organism or community that the file does not name: 82 reactions and 79 genes.
The model file names no subsystems; reactions are grouped by the subsystem or pathway that their identifiers have in BiGG, VMH, KEGG or MetaCyc, so a group may be only a fragment of its pathway.

reaction | equation | compartment | EC | gene rule | PMID
4-amino-4-deoxychorismate synthase | Chorismate + L-Glutamine -> 4-amino-4-deoxychorismate + L-Glutamate | cytosol | 2.6.1.85 | CLOINNGCF_964248465_08285 | -
4-aminobenzoate synthase | 4-amino-4-deoxychorismate -> 4-Aminobenzoate + H+ + Pyruvate | cytosol | 4.1.3.38 | CLOINNGCF_964248465_13890 | -
1-deoxy-D-xylulose 5-phosphate synthase | Glyceraldehyde 3-phosphate + H+ + Pyruvate -> CO2 + 1-deoxy-D-xylulose 5-phosphate | cytosol | 2.2.1.7 | CLOINNGCF_964248465_01485 | -
1-deoxy-D-xylulose reductoisomerase | 1-deoxy-D-xylulose 5-phosphate + H+ + Nicotinamide adenine dinucleotide phosphate - reduced -> 2-C-methyl-D-erythritol 4-phosphate + Nicotinamide adenine dinucleotide phosphate | cytosol | 1.1.1.267 | CLOINNGCF_964248465_01025 | -
2-C-methyl-D-erythritol 4-phosphate cytidylyltransferase | 2-C-methyl-D-erythritol 4-phosphate + CTP + H+ -> 4-(cytidine 5'-diphospho)-2-C-methyl-D-erythritol + Diphosphate | cytosol | 2.7.7.60 | CLOINNGCF_964248465_10830 | -
4-(cytidine 5'-diphospho)-2-C-methyl-D-erythritol kinase | 4-(cytidine 5'-diphospho)-2-C-methyl-D-erythritol + ATP -> 2-phospho-4-(cytidine 5'-diphospho)-2-C-methyl-D-erythritol + ADP + H+ | cytosol | 2.7.1.148 | CLOINNGCF_964248465_05780 | -
2-C-methyl-D-erythritol 2,4-cyclodiphosphate synthase | 2-phospho-4-(cytidine 5'-diphospho)-2-C-methyl-D-erythritol -> 2-C-methyl-D-erythritol 2,4-cyclodiphosphate + CMP | cytosol | 4.6.1.12 | CLOINNGCF_964248465_09895 | -
2C-methyl-D-erythritol 2,4 cyclodiphosphate dehydratase | 2-C-methyl-D-erythritol 2,4-cyclodiphosphate + Nicotinamide adenine dinucleotide - reduced -> 1-hydroxy-2-methyl-2-(E)-butenyl 4-diphosphate + H2O + Nicotinamide adenine dinucleotide | cytosol | - | CLOINNGCF_964248465_01710 | -
1-hydroxy-2-methyl-2-(E)-butenyl 4-diphosphate reductase (dmpp) | 1-hydroxy-2-methyl-2-(E)-butenyl 4-diphosphate + H+ + Nicotinamide adenine dinucleotide - reduced -> Dimethylallyl diphosphate + H2O + Nicotinamide adenine dinucleotide | cytosol | 1.17.1.2 | CLOINNGCF_964248465_01105 or CLOINNGCF_964248465_01730 | -
Dimethylallyltranstransferase | Dimethylallyl diphosphate + Isopentenyl diphosphate -> Geranyl diphosphate + Diphosphate | cytosol | 2.5.1.1 | CLOINNGCF_964248465_01480 | -
Geranyltranstransferase | Geranyl diphosphate + Isopentenyl diphosphate -> Farnesyl diphosphate + Diphosphate | cytosol | 2.5.1.10 | CLOINNGCF_964248465_01480 | -
Octaprenyl pyrophosphate synthase | Farnesyl diphosphate + 5 Isopentenyl diphosphate -> All-trans-Octaprenyl diphosphate + 5 Diphosphate | cytosol | 2.5.1.90 | - | -
1,4-dihydroxy-2-naphthoate octaprenyltransferase | 1,4-Dihydroxy-2-naphthoate + All-trans-Octaprenyl diphosphate -> 2-Demethylmenaquinone 8 + CO2 + H+ + Diphosphate | cytosol | - | - | -
Undecaprenyl diphosphate synthase | Farnesyl diphosphate + 8 Isopentenyl diphosphate + H+ -> 8 Diphosphate + Undecaprenyl diphosphate | cytosol | 2.5.1.31 | CLOINNGCF_964248465_01015 | -
Isopentenyl-diphosphate D-isomerase | Isopentenyl diphosphate <-> Dimethylallyl diphosphate | cytosol | 5.3.3.2 | CLOINNGCF_964248465_01735 | -
1-hydroxy-2-methyl-2-(E)-butenyl 4-diphosphate reductase (ipdp) | 1-hydroxy-2-methyl-2-(E)-butenyl 4-diphosphate + H+ + Nicotinamide adenine dinucleotide - reduced -> H2O + Isopentenyl diphosphate + Nicotinamide adenine dinucleotide | cytosol | 1.17.1.2 | CLOINNGCF_964248465_01105 or CLOINNGCF_964248465_01730 | -
Thiazole phosphate synthesis | ATP + L-Cysteine + 1-deoxy-D-xylulose 5-phosphate + L-Tyrosine -> 4-Hydroxy-benzyl alcohol + 4-Methyl-5-(2-phosphoethyl)-thiazole + L-Alanine + AMP + CO2 + H2O + H+ + Diphosphate | cytosol | - | CLOINNGCF_964248465_00845 or CLOINNGCF_964248465_05005 or CLOINNGCF_964248465_05140 or CLOINNGCF_964248465_09395 | -
Thiamine-phosphate diphosphorylase | 2-Methyl-4-amino-5-hydroxymethylpyrimidine diphosphate + 4-Methyl-5-(2-phosphoethyl)-thiazole + H+ -> Diphosphate + Thiamin monophosphate | cytosol | 2.5.1.3 | CLOINNGCF_964248465_05420 | -
Dihydrofolate synthase | ATP + Dihydropteroate + L-Glutamate -> ADP + 7,8-Dihydrofolate + H+ + Phosphate | cytosol | 6.3.2.12, 6.3.2.17 | CLOINNGCF_964248465_03330 | -
Dihydrofolate reductase | 7,8-Dihydrofolate + H+ + Nicotinamide adenine dinucleotide phosphate - reduced <-> Nicotinamide adenine dinucleotide phosphate + 5,6,7,8-Tetrahydrofolate | cytosol | 1.5.1.3 | CLOINNGCF_964248465_01210 or CLOINNGCF_964248465_08665 or CLOINNGCF_964248465_09670 | -
Glutamyl-tRNA synthetase | ATP + L-Glutamate + TRNA (Glu) -> AMP + L-Glutamyl-tRNA(Glu) + Diphosphate | cytosol | 6.1.1.17, 6.1.1.24 | CLOINNGCF_964248465_04555 | -
Glutamyl-tRNA reductase | L-Glutamyl-tRNA(Glu) + H+ + Nicotinamide adenine dinucleotide phosphate - reduced -> L-Glutamate 1-semialdehyde + Nicotinamide adenine dinucleotide phosphate + TRNA (Glu) | cytosol | 1.2.1.70 | CLOINNGCF_964248465_00535 | -
Glutamate-1-semialdehyde aminotransferase | L-Glutamate 1-semialdehyde <-> 5-Amino-4-oxopentanoate | cytosol | 5.4.3.8 | CLOINNGCF_964248465_00555 | -
Porphobilinogen synthase | 2 5-Amino-4-oxopentanoate -> 2 H2O + H+ + Porphobilinogen | cytosol | 4.2.1.24 | CLOINNGCF_964248465_00550 | -
O-Phospho-4-hydroxy-L-threonine:2-oxoglutarate aminotransferase | L-Glutamate + 2-Oxo-3-hydroxy-4-phosphobutanoate <-> 2-Oxoglutarate + O-Phospho-4-hydroxy-L-threonine | cytosol | 2.6.1.52 | CLOINNGCF_964248465_04400 | -
4-Hydroxy-L-threonine synthase | H2O + O-Phospho-4-hydroxy-L-threonine -> 4-Hydroxy-L-threonine + Phosphate | cytosol | 4.2.3.1 | CLOINNGCF_964248465_17250 | -
4-Hydroxy-L-threonine kinase | 4-Hydroxy-L-threonine + ATP -> ADP + H+ + O-Phospho-4-hydroxy-L-threonine | cytosol | 2.7.1 | - | -
S-adenosylmethione:2-demthylmenaquinole methyltransferase (menaquinone 8) | 2-Demethylmenaquinol 8 + S-Adenosyl-L-methionine -> S-Adenosyl-L-homocysteine + H+ + Menaquinol 8 | cytosol | 2.1.1.163 | CLOINNGCF_964248465_09375 | -
L-aspartate oxidase | L-Aspartate + Fumarate -> H+ + Iminoaspartate + Succinate | cytosol | 1.5.99 | CLOINNGCF_964248465_12760 | -
Quinolinate synthase | Dihydroxyacetone phosphate + Iminoaspartate -> 2 H2O + Phosphate + Quinolinate | cytosol | 2.5.1.72 | CLOINNGCF_964248465_12755 | -
Nicotinate-nucleotide diphosphorylase (carboxylating) | 2 H+ + 5-Phospho-alpha-D-ribose 1-diphosphate + Quinolinate -> CO2 + Nicotinate D-ribonucleotide + Diphosphate | cytosol | 2.4.2.19 | CLOINNGCF_964248465_12765 | -
3,4-Dihydroxy-2-butanone-4-phosphate synthase | D-Ribulose 5-phosphate -> 3,4-dihydroxy-2-butanone 4-phosphate + Formate | cytosol | 4.1.99.12 | CLOINNGCF_964248465_06905 | -
Riboflavin synthase | 4-(1-D-Ribitylamino)-5-aminouracil + 3,4-dihydroxy-2-butanone 4-phosphate -> 6,7-Dimethyl-8-(1-D-ribityl)lumazine + 2 H2O + Phosphate | cytosol | 2.5.1.78, 2.5.1.9 | CLOINNGCF_964248465_06900 or CLOINNGCF_964248465_06910 | -
Riboflavin synthase | 2 6,7-Dimethyl-8-(1-D-ribityl)lumazine -> 4-(1-D-Ribitylamino)-5-aminouracil + Riboflavin C17H20N4O6 | cytosol | 2.5.1.9 | CLOINNGCF_964248465_06900 | -
Riboflavin kinase | ATP + Riboflavin C17H20N4O6 -> ADP + FMN C17H19N4O9P + H+ | cytosol | 2.7.1.26 | CLOINNGCF_964248465_01440 | -
FMN adenylyltransferase | ATP + FMN C17H19N4O9P + H+ -> Flavin adenine dinucleotide oxidized + Diphosphate | cytosol | 2.7.7.2 | CLOINNGCF_964248465_01440 | -
FMN reductase | FMN C17H19N4O9P + H+ + Nicotinamide adenine dinucleotide phosphate - reduced -> Reduced FMN + Nicotinamide adenine dinucleotide phosphate | cytosol | 1.5.1.-, 1.5.1.38, 1.5.1.39 | CLOINNGCF_964248465_12695 or CLOINNGCF_964248465_19170 | -
2-dehydropantoate 2-reductase | 2-Dehydropantoate + H+ + Nicotinamide adenine dinucleotide phosphate - reduced -> Nicotinamide adenine dinucleotide phosphate + (R)-Pantoate | cytosol | 1.1.1.169 | CLOINNGCF_964248465_12035 or CLOINNGCF_964248465_14740 | -
Pantothenate synthase | Beta-Alanine + ATP + (R)-Pantoate -> AMP + H+ + (R)-Pantothenate + Diphosphate | cytosol | 6.3.2.1 | - | -
Pantothenate kinase | ATP + (R)-Pantothenate -> D-4'-Phosphopantothenate + ADP + H+ | cytosol | 2.7.1.33 | CLOINNGCF_964248465_03800 or CLOINNGCF_964248465_09965 | -
Phosphopantothenate-cysteine ligase | D-4'-Phosphopantothenate + CTP + L-Cysteine -> N-((R)-4-Phosphopantothenoyl)-L-cysteine + CMP + H+ + Diphosphate | cytosol | 6.3.2.5 | CLOINNGCF_964248465_03795 | -
Phosphopantothenoylcysteine decarboxylase | N-((R)-4-Phosphopantothenoyl)-L-cysteine + H+ -> CO2 + Pantetheine 4'-phosphate | cytosol | 4.1.1.36 | CLOINNGCF_964248465_03795 | -
Pantetheine-phosphate adenylyltransferase | ATP + H+ + Pantetheine 4'-phosphate -> Dephospho-CoA + Diphosphate | cytosol | 2.7.7.3 | CLOINNGCF_964248465_00440 | -
Dephospho-CoA kinase | ATP + Dephospho-CoA -> ADP + Coenzyme A + H+ | cytosol | 2.7.1.24 | CLOINNGCF_964248465_11720 | -
Erythrose 4-phosphate dehydrogenase | D-Erythrose 4-phosphate + H2O + Nicotinamide adenine dinucleotide <-> 4-Phospho-D-erythronate + 2 H+ + Nicotinamide adenine dinucleotide - reduced | cytosol | 1.2.1.72 | - | -
Erythronate 4-phosphate (4per) dehydrogenase | 4-Phospho-D-erythronate + Nicotinamide adenine dinucleotide <-> H+ + Nicotinamide adenine dinucleotide - reduced + 2-Oxo-3-hydroxy-4-phosphobutanoate | cytosol | 1.1.1.290 | CLOINNGCF_964248465_10395 | -
GDP diphosphokinase | ATP + GDP -> AMP + H+ + Guanosine 3',5'-bis(diphosphate) | cytosol | 2.7.6.5 | CLOINNGCF_964248465_14090 | -
Guanosine-3',5'-bis(diphosphate) 3'-diphosphatase | H2O + Guanosine 3',5'-bis(diphosphate) -> GDP + Diphosphate | cytosol | 3.1.7.2 | CLOINNGCF_964248465_14090 | -
GTP cyclohydrolase I | GTP + H2O -> 2-Amino-4-hydroxy-6-(erythro-1,2,3-trihydroxypropyl)dihydropteridine triphosphate + Formate + H+ | cytosol | 3.5.4.16 | - | -
Dihydroneopterin triphosphate pyrophosphatase | 2-Amino-4-hydroxy-6-(erythro-1,2,3-trihydroxypropyl)dihydropteridine triphosphate + H2O -> Dihydroneopterin monophosphate + H+ + Diphosphate | cytosol | 3.6.1.67 | CLOINNGCF_964248465_03385 or CLOINNGCF_964248465_06710 | -
Dihydroneopterin monophosphate dephosphorylase | Dihydroneopterin monophosphate + H2O -> Dihydroneopterin + Phosphate | cytosol | 3.6.1.- | CLOINNGCF_964248465_03385 or CLOINNGCF_964248465_06710 | -
GTP cyclohydrolase II (25drapp) | GTP + 3 H2O -> 2,5-Diamino-6-(ribosylamino)-4-(3H)-pyrimidinone 5'-phosphate + Formate + 2 H+ + Diphosphate | cytosol | 3.5.4.25 | CLOINNGCF_964248465_06905 | -
Diaminohydroxyphosphoribosylaminopryrimidine deaminase (25drapp) | 2,5-Diamino-6-(ribosylamino)-4-(3H)-pyrimidinone 5'-phosphate + H2O + H+ -> 5-Amino-6-(5'-phosphoribosylamino)uracil + Ammonium | cytosol | 3.5.4.26 | CLOINNGCF_964248465_15320 | -
5-amino-6-(5-phosphoribosylamino)uracil reductase | 5-Amino-6-(5'-phosphoribosylamino)uracil + H+ + Nicotinamide adenine dinucleotide phosphate - reduced -> 5-Amino-6-(5'-phosphoribitylamino)uracil + Nicotinamide adenine dinucleotide phosphate | cytosol | 1.1.1.193 | CLOINNGCF_964248465_06915 or CLOINNGCF_964248465_15320 | -
Pyrimidine phosphatase | 5-Amino-6-(5'-phosphoribitylamino)uracil + H2O -> 4-(1-D-Ribitylamino)-5-aminouracil + Phosphate | cytosol | 3.1.3.-, 3.1.3.104 | CLOINNGCF_964248465_17435 | -
GTP diphosphokinase | ATP + GTP -> AMP + Guanosine 3'-diphosphate 5'-triphosphate + H+ | cytosol | 2.7.6.5 | CLOINNGCF_964248465_01445 or CLOINNGCF_964248465_14090 | -
Guanosine 3'-diphosphate 5'-triphosphate 3'-diphosphatase | Guanosine 3'-diphosphate 5'-triphosphate + H2O -> GTP + Diphosphate | cytosol | 3.1.7.2 | - | -
Hydroxyethylthiazole kinase | 4-Methyl-5-(2-hydroxyethyl)-thiazole + ATP -> 4-Methyl-5-(2-phosphoethyl)-thiazole + ADP + H+ | cytosol | 2.7.1.50 | CLOINNGCF_964248465_05005 or CLOINNGCF_964248465_05415 | -
Hydroxymethylpyrimidine kinase (ATP) | 4-Amino-5-hydroxymethyl-2-methylpyrimidine + ATP -> 4-Amino-2-methyl-5-phosphomethylpyrimidine + ADP + H+ | cytosol | 2.7.1.49 | CLOINNGCF_964248465_11070 | -
Phosphomethylpyrimidine kinase | 4-Amino-2-methyl-5-phosphomethylpyrimidine + ATP -> 2-Methyl-4-amino-5-hydroxymethylpyrimidine diphosphate + ADP | cytosol | 2.7.4.7 | CLOINNGCF_964248465_04110 or CLOINNGCF_964248465_11070 | -
2-Methyl-4-amino-5-hydroxymethylpyrimidine diphosphatase | 2-Methyl-4-amino-5-hydroxymethylpyrimidine diphosphate + H2O -> 4-Amino-2-methyl-5-phosphomethylpyrimidine + H+ + Phosphate | cytosol | - | CLOINNGCF_964248465_10775 or CLOINNGCF_964248465_17440 | -
Isochorismate synthase | Chorismate <-> Isochorismate | cytosol | 5.4.4.2 | - | -
Isochorismatase | H2O + Isochorismate -> 2,3-Dihydro-2,3-dihydroxybenzoate + Pyruvate | cytosol | 3.3.2.1 | CLOINNGCF_964248465_07380 or CLOINNGCF_964248465_07905 or CLOINNGCF_964248465_17355 | -
2,3-dihydro-2,3-dihydroxybenzoate dehydrogenase | 2,3-Dihydro-2,3-dihydroxybenzoate + Nicotinamide adenine dinucleotide <-> 2,3-Dihydroxybenzoate + H+ + Nicotinamide adenine dinucleotide - reduced | cytosol | 1.3.1.28 | CLOINNGCF_964248465_03710 | -
L threonine kinase | ATP + L-Threonine -> ADP + H+ + L-Threonine O-3-phosphate | cytosol | 2.7.1.177 | CLOINNGCF_964248465_07045 or CLOINNGCF_964248465_07165 | -
NAD diphosphatase | H2O + Nicotinamide adenine dinucleotide -> AMP + 2 H+ + NMN | cytosol | 3.6.1.22, 3.6.1.9 | CLOINNGCF_964248465_02930 | -
Nicotinamide-nucleotide adenylyltransferase | ATP + H+ + NMN -> Nicotinamide adenine dinucleotide + Diphosphate | cytosol | 2.7.7.1, 2.7.7.18 | CLOINNGCF_964248465_00690 | -
NAD kinase | ATP + Nicotinamide adenine dinucleotide -> ADP + H+ + Nicotinamide adenine dinucleotide phosphate | cytosol | 2.7.1.23 | CLOINNGCF_964248465_05115 | -
NAD synthase (nh3) | ATP + Deamino-NAD+ + Ammonium -> AMP + H+ + Nicotinamide adenine dinucleotide + Diphosphate | cytosol | 6.3.1.5, 6.3.5.1 | CLOINNGCF_964248465_15290 | -
Naphthoate synthase | O-Succinylbenzoyl-CoA -> Coenzyme A + 1,4-Dihydroxy-2-naphthoate | cytosol | 4.1.3.36 | CLOINNGCF_964248465_12195 | -
Pyridoxal 5-phosphate phosphatase | H2O + Pyridoxal 5'-phosphate -> Phosphate + Pyridoxal | cytosol | 3.1.3.74 | CLOINNGCF_964248465_06430 or CLOINNGCF_964248465_07410 or CLOINNGCF_964248465_10775 or CLOINNGCF_964248465_11865 | -
Ribosylnicotinamide kinase | ATP + N Ribosylnicotinamide -> ADP + H+ + NMN | cytosol | 2.7.1.22 | - | -
Acidphosphatase | 2 H2O + Thiamine diphosphate -> H+ + 2 Phosphate + Thiamin | cytosol | 3.1.3.2 | CLOINNGCF_964248465_18845 | -
Uroporphyrinogen-III synthase | Hydroxymethylbilane -> H2O + Uroporphyrinogen III | cytosol | 4.2.1.75 | CLOINNGCF_964248465_00545 | -
Uroporphyrinogen methyltransferase | 2 S-Adenosyl-L-methionine + Uroporphyrinogen III -> 2 S-Adenosyl-L-homocysteine + Dihydrosirohydrochlorin + H+ | cytosol | 2.1.1.107 | CLOINNGCF_964248465_00545 or CLOINNGCF_964248465_00560 | -
Sirohydrochlorin dehydrogenase (NAD) | Dihydrosirohydrochlorin + Nicotinamide adenine dinucleotide -> H+ + Nicotinamide adenine dinucleotide - reduced + Sirohydrochlorin | cytosol | 1.3.1.76 | CLOINNGCF_964248465_00560 | -
Sirohydrochlorin ferrochelatase | Fe2+ + Sirohydrochlorin -> 3 H+ + Siroheme | cytosol | 4.99.1.4 | CLOINNGCF_964248465_00560 | -
Uroporphyrinogen decarboxylase (uroporphyrinogen III) | 4 H+ + Uroporphyrinogen III -> 4 CO2 + Coproporphyrinogen III | cytosol | 4.1.1.37 | CLOINNGCF_964248465_03140 | -
Coproporphyrinogen oxidase (O2 required) | Coproporphyrinogen III + 2 H+ + O2 -> 2 CO2 + 2 H2O + Protoporphyrinogen IX | cytosol | 1.3.3.3 | CLOINNGCF_964248465_01090 | -
Protoporphyrinogen oxidase (aerobic) | 1.5 O2 + Protoporphyrinogen IX -> 3 H2O + Protoporphyrin | cytosol | 1.3.3.4 | CLOINNGCF_964248465_02445 or CLOINNGCF_964248465_19155 | -
Ferrochelatase | Fe2+ + Protoporphyrin -> 2 H+ + Protoheme | cytosol | 4.99.1.1 | - | -
Protoporphyrinogen oxidase (anaerobic) | 3 Fumarate + Protoporphyrinogen IX -> Protoporphyrin + 3 Succinate | cytosol | 1.3.3.4 | CLOINNGCF_964248465_19155 | -

Genes: CLOINNGCF_964248465_10775, CLOINNGCF_964248465_17440, CLOINNGCF_964248465_17250, CLOINNGCF_964248465_13890, CLOINNGCF_964248465_08285, CLOINNGCF_964248465_09375, CLOINNGCF_964248465_06915, CLOINNGCF_964248465_15320, CLOINNGCF_964248465_12760, CLOINNGCF_964248465_05780, CLOINNGCF_964248465_01090, CLOINNGCF_964248465_06905, CLOINNGCF_964248465_03710, CLOINNGCF_964248465_01210, CLOINNGCF_964248465_08665, CLOINNGCF_964248465_09670, CLOINNGCF_964248465_03330, CLOINNGCF_964248465_01480, CLOINNGCF_964248465_01105, CLOINNGCF_964248465_01730, CLOINNGCF_964248465_03385, CLOINNGCF_964248465_06710, CLOINNGCF_964248465_11720, CLOINNGCF_964248465_12035, CLOINNGCF_964248465_14740, CLOINNGCF_964248465_01025, CLOINNGCF_964248465_01485, CLOINNGCF_964248465_01440, CLOINNGCF_964248465_12695, CLOINNGCF_964248465_19170, CLOINNGCF_964248465_00555, CLOINNGCF_964248465_14090, CLOINNGCF_964248465_00535, CLOINNGCF_964248465_04555, CLOINNGCF_964248465_01445, CLOINNGCF_964248465_05005, CLOINNGCF_964248465_05415, CLOINNGCF_964248465_11070, CLOINNGCF_964248465_07380, CLOINNGCF_964248465_07905, CLOINNGCF_964248465_17355, CLOINNGCF_964248465_01735, CLOINNGCF_964248465_07045, CLOINNGCF_964248465_07165, CLOINNGCF_964248465_01710, CLOINNGCF_964248465_09895, CLOINNGCF_964248465_10830, CLOINNGCF_964248465_02930, CLOINNGCF_964248465_05115, CLOINNGCF_964248465_15290, CLOINNGCF_964248465_00690, CLOINNGCF_964248465_12765, CLOINNGCF_964248465_12195, CLOINNGCF_964248465_04400, CLOINNGCF_964248465_10395, CLOINNGCF_964248465_17435, CLOINNGCF_964248465_04110, CLOINNGCF_964248465_03800, CLOINNGCF_964248465_09965, CLOINNGCF_964248465_00550, CLOINNGCF_964248465_03795, CLOINNGCF_964248465_02445, CLOINNGCF_964248465_19155, CLOINNGCF_964248465_00440, CLOINNGCF_964248465_06430, CLOINNGCF_964248465_07410, CLOINNGCF_964248465_11865, CLOINNGCF_964248465_12755, CLOINNGCF_964248465_06900, CLOINNGCF_964248465_06910, CLOINNGCF_964248465_00560, CLOINNGCF_964248465_18845, CLOINNGCF_964248465_00845, CLOINNGCF_964248465_05140, CLOINNGCF_964248465_09395, CLOINNGCF_964248465_05420, CLOINNGCF_964248465_01015, CLOINNGCF_964248465_00545, CLOINNGCF_964248465_03140

Subsystem: Cofactor and Prosthetic Group Biosynthesis